Organism: Homo sapiens
Category: Metabolite Pathway / Metabolic

Description
A triglyceride (TG, triacylglycerol, TAG, or triacylglyceride) is an ester derived from glycerol and three fatty acids. Triglycerides are the main constituents of body fat in humans and other animals, as well as vegetable fat. They are also present in the blood to enable the bidirectional transference of adipose fat and blood glucose from the liver, and are a major component of human skin oils. (Wikipedia) De novo biosynthesis of triglycerides is also known as the phosphatidic acid pathway, and it is mainly associated with the liver and adipose tissue. All membrane-localized enzymes are coloured dark green in the image. First, dihydroxyacetone phosphate (or glycerone phosphate) from glycolysis is used by the cytosolic enzyme glycerol-3-phosphate dehydrogenase [NAD(+)] to synthesize sn-glycerol 3-phosphate. Second, the mitochondrial outer membrane enzyme glycerol-3-phosphate acyltransferase esterifies an acyl-group to the sn-1 position of sn-glycerol 3-phosphate to form 1-acyl-sn-glycerol 3-phosphate (lysophosphatidic acid or LPA). The next three steps are localized to the endoplasmic reticulum membrane. The enzyme 1-acyl-sn-glycerol-3-phosphate acyltransferase converts LPA into phosphatidic acid (1,2-diacyl-sn-glycerol 3-phosphate) by esterifying an acyl-group to the sn-2 position of the glycerol backbone. Next, magnesium-dependent phosphatidate phosphatase catalyzes the conversion of phosphatidic acid into diacylglycerol. Last, the enzyme diacylglycerol O-acyltransferase synthesizes triacylglycerol from diacylglycerol and a fatty acyl-CoA.

Proteins
Glycerol-3-phosphate acyltransferase 1, mitochondrial (GPAM, Q9HCL2); Glycerol-3-phosphate dehydrogenase [NAD(+)], cytoplasmic (GPD1, P21695); 1-acyl-sn-glycerol-3-phosphate acyltransferase alpha (AGPAT1, Q99943); Diacylglycerol O-acyltransferase 1 (DGAT1, O75907); Phosphatidate phosphatase LPIN1 (LPIN1, Q14693)

Metabolites
Arachidonyl-CoA; Coenzyme A; DG(15:0/20:4(5Z,8Z,11Z,14Z)/0:0); Dihydroxyacetone phosphate; Glycerol 3-phosphate; Hydrogen Ion; LPA(15:0/0:0); NAD; NADH; PA(15:0/20:4(5Z,8Z,11Z,14Z)); Pentadecanoyl-CoA; Phosphate; Stearoyl-CoA; TG(15:0/20:4(5Z,8Z,11Z,14Z)/18:0); Water

Reactions and transport
1. NADH + Dihydroxyacetone phosphate + Hydrogen Ion => NAD + Glycerol 3-phosphate; enzyme: Glycerol-3-phosphate dehydrogenase [NAD(+)], cytoplasmic (GPD1)
2. Pentadecanoyl-CoA + Glycerol 3-phosphate => Coenzyme A + LPA(15:0/0:0); enzyme: Glycerol-3-phosphate acyltransferase 1, mitochondrial (GPAM)
3. Arachidonyl-CoA + LPA(15:0/0:0) => Coenzyme A + PA(15:0/20:4(5Z,8Z,11Z,14Z)); enzyme: 1-acyl-sn-glycerol-3-phosphate acyltransferase alpha (AGPAT1)
4. Water + PA(15:0/20:4(5Z,8Z,11Z,14Z)) => DG(15:0/20:4(5Z,8Z,11Z,14Z)/0:0) + Phosphate; enzyme: Phosphatidate phosphatase LPIN1 (LPIN1)
5. DG(15:0/20:4(5Z,8Z,11Z,14Z)/0:0) + Stearoyl-CoA => Coenzyme A + TG(15:0/20:4(5Z,8Z,11Z,14Z)/18:0); enzyme: Diacylglycerol O-acyltransferase 1 (DGAT1)

Linked pathways
Glycolysis via Dihydroxyacetone phosphate

References
PMID 18238778, PMID 21873652, PMID 16214399, PMID 8944226, PMID 24549054, PMID 7772607, PMID 14702039, PMID 17974005

Pathway: De Novo Triacylglycerol Biosynthesis TG(15:0/20:4(5Z,8Z,11Z,14Z)/18:0) (SMP0017356, PW018231)